Copper in an organism or community that the file does not name
Subsystem of BIFADO (manuelgloeckler/ncmw), a genome-scale metabolic model of an organism or community that the file does not name. It holds 3 reactions and 1 gene.

1. Copper (Cu +1) ABC transporter (periplasm) (CU1abcpp), EC 3.6.3.54
   ATP_C10H16N5O13P3 [cytosol] + H2O_H2O [cytosol] + Cu+_Cu [cytosol] -> ADP_C10H15N5O10P2 [cytosol] + H+ [cytosol] + Phosphate_H3O4P [cytosol] + Cu+_Cu [extraorganism]
   Genes: BIFADO_01789

2. copper (Cu+1) transport via diffusion (extracellular to periplasm) (CUtex)
   Cu+_Cu [boundary] <-> Cu+_Cu [extraorganism]
   Genes: BIFADO_01789

3. copper (Cu+2) transport via diffusion (extracellular to periplasm) (CU2tex)
   Cu2+_Cu [boundary] <-> Cu2+_Cu [extraorganism]
   Genes: BIFADO_01789